A KEGG organism pathway
Organism: Enterococcus faecalis 62 (Prokaryotes > Bacteria > Bacilli > Enterococcus)
The steps and any description are KEGG's general ones. This genome's genes are matched to them by orthology.

Reaction sequence 1
Step 1: Pyruvate + Thiamin diphosphate => 2-(alpha-Hydroxyethyl)thiamine diphosphate. Pyruvate + Thiamin diphosphate <=> 2-(alpha-Hydroxyethyl)thiamine diphosphate + CO2 (R00014, EC 1.2.4.1). Catalysed by pyruvate dehydrogenase E1 component subunit alpha: pdhA (EF62_1804); pyruvate dehydrogenase E1 component subunit beta: pdhB (EF62_1805).
Step 2: 2-(alpha-Hydroxyethyl)thiamine diphosphate + Enzyme N6-(lipoyl)lysine <=> [Dihydrolipoyllysine-residue acetyltransferase] S-acetyldihydrolipoyllysine + Thiamin diphosphate (R03270, EC 1.2.4.1). Catalysed by pyruvate dehydrogenase E1 component subunit alpha: pdhA; pyruvate dehydrogenase E1 component subunit beta: pdhB.
Step 3: [Dihydrolipoyllysine-residue acetyltransferase] S-acetyldihydrolipoyllysine <=> Acetyl-CoA + Enzyme N6-(dihydrolipoyl)lysine. Acetyl-CoA + Enzyme N6-(dihydrolipoyl)lysine <=> CoA + [Dihydrolipoyllysine-residue acetyltransferase] S-acetyldihydrolipoyllysine (R02569, EC 2.3.1.12). Catalysed by pyruvate dehydrogenase E2 component (dihydrolipoyllysine-residue acetyltransferase): pdh (EF62_1806).
- Alternative to steps 1-3: Pyruvate => Acetyl-CoA. Pyruvate + CoA + NAD+ <=> Acetyl-CoA + CO2 + NADH + H+ (R00209, EC 1.2.1.104). Catalysed by pyruvate dehydrogenase E1 component subunit alpha: pdhA; pyruvate dehydrogenase E1 component subunit beta: pdhB; dihydrolipoyl dehydrogenase: lpdA (EF62_1807), lpdA (EF62_2039); pyruvate dehydrogenase E2 component (dihydrolipoyllysine-residue acetyltransferase): pdh. Alternatively: 2 Reduced ferredoxin + Acetyl-CoA + CO2 + 2 H+ <=> 2 Oxidized ferredoxin + Pyruvate + CoA (R01196, EC 1.2.7.1). Catalysed by pyruvate-ferredoxin/flavodoxin oxidoreductase: nifJ_1 (EF62_2458), nifJ_2 (EF62_2730). Alternatively: Pyruvate + CoA + Oxidized flavodoxin <=> Acetyl-CoA + CO2 + Reduced flavodoxin (R10866, EC 1.2.8.1). Catalysed by pyruvate-ferredoxin/flavodoxin oxidoreductase: nifJ_1, nifJ_2.
Step 4: Enzyme N6-(dihydrolipoyl)lysine <=> Enzyme N6-(lipoyl)lysine. Enzyme N6-(dihydrolipoyl)lysine + NAD+ <=> Enzyme N6-(lipoyl)lysine + NADH + H+ (R07618, EC 1.8.1.4). Catalysed by dihydrolipoyl dehydrogenase: lpdA.

Reaction sequence 2
Step 1: Acetyl-CoA <=> Acetyl phosphate. Acetyl-CoA + Orthophosphate <=> CoA + Acetyl phosphate (R00230, EC 2.3.1.8). Catalysed by phosphate acetyltransferase: eutD (EF62_1322).
Step 2: Acetyl phosphate <=> Acetate. ATP + Acetate <=> ADP + Acetyl phosphate (R00315, EC 2.7.2.1). Catalysed by acetate kinase: ackA (EF62_2343).

Further reactions
- Pyruvate <=> Phosphoenolpyruvate. ATP + Pyruvate + Orthophosphate <=> AMP + Phosphoenolpyruvate + Diphosphate (R00206, EC 2.7.9.1). Catalysed by pyruvate, orthophosphate dikinase: ppdK (EF62_1458).
- Phosphoenolpyruvate => Pyruvate. ATP + Pyruvate <=> ADP + Phosphoenolpyruvate (R00200, EC 2.7.1.40). Catalysed by pyruvate kinase: pyk (EF62_1484).
- Acetyl phosphate => Acetate. Acetyl phosphate + H2O <=> Acetate + Orthophosphate (R00317, EC 3.6.1.7). Catalysed by acylphosphatase: EF62_2623.
- Acetyl-CoA + Formate <=> Pyruvate. Acetyl-CoA + Formate <=> CoA + Pyruvate (R00212, EC 2.3.1.54). Catalysed by formate C-acetyltransferase: pflB (EF62_1995).
- Acetyl-CoA => Acetoacetyl-CoA. 2 Acetyl-CoA <=> CoA + Acetoacetyl-CoA (R00238, EC 2.3.1.9). Catalysed by acetyl-CoA C-acetyltransferase: EF62_1815.
- (S)-Malate <=> Pyruvate. (S)-Malate + NAD+ <=> Pyruvate + CO2 + NADH + H+ (R00214, EC 1.1.1.38). Catalysed by malate dehydrogenase (oxaloacetate-decarboxylating): citM (EF62_0375), maeE (EF62_1651).
- Pyruvate => Oxaloacetate. ATP + Pyruvate + HCO3- <=> ADP + Orthophosphate + Oxaloacetate (R00344, EC 6.4.1.1). Catalysed by pyruvate carboxylase: pyc (EF62_2675).
- Acetyl-CoA => Malonyl-CoA. ATP + Acetyl-CoA + HCO3- <=> ADP + Orthophosphate + Malonyl-CoA (R00742, EC 6.4.1.2). Catalysed by acetyl-CoA carboxylase, biotin carboxylase subunit: accC (EF62_2974); acetyl-CoA carboxylase carboxyl transferase subunit alpha: accA (EF62_2972); acetyl-CoA carboxylase carboxyl transferase subunit beta: accD (EF62_2973); acetyl-CoA carboxylase biotin carboxyl carrier protein: accB (EF62_2976).
- Pyruvate <=> (R)-Lactate. (R)-Lactate + Quinone <=> Pyruvate + Hydroquinone (R11591, EC 1.1.5.12). Catalysed by D-lactate dehydrogenase (quinone): EF62_0829.
- (R)-Lactate <=> Pyruvate. (R)-Lactate + NAD+ <=> Pyruvate + NADH + H+ (R00704, EC 1.1.1.28). Catalysed by D-lactate dehydrogenase (quinone): EF62_0829.
- Phosphoenolpyruvate => Pyruvate. Nucleoside triphosphate + Pyruvate <=> NDP + Phosphoenolpyruvate (R02320, EC 2.7.1.40). Catalysed by pyruvate kinase: pyk.
- Oxaloacetate => Pyruvate. Oxaloacetate + 2 Sodium cation <=> Pyruvate + CO2 + 2 Sodium cation (R12212, EC 7.2.4.2). Catalysed by oxaloacetate decarboxylase (Na+ extruding) subunit alpha: oadA (EF62_0376); carboxybiotin decarboxylase: oadD (EF62_0383).
- (S)-Lactate <=> Pyruvate. (S)-Lactate + NAD+ <=> Pyruvate + NADH + H+ (R00703, EC 1.1.1.27). Catalysed by L-lactate dehydrogenase: EF62_0623, ldh-2 (EF62_1010).
- Acetaldehyde <=> Acetyl-CoA. Acetaldehyde + CoA + NAD+ <=> Acetyl-CoA + NADH + H+ (R00228, EC 1.2.1.10). Catalysed by acetaldehyde dehydrogenase (acetylating): eutE (EF62_2006); acetaldehyde dehydrogenase / alcohol dehydrogenase: adhE (EF62_1273).
- Acetaldehyde <=> Acetate. Acetaldehyde + NAD+ + H2O <=> Acetate + NADH + H+ (R00710, EC 1.2.1.3). Catalysed by aldehyde dehydrogenase (NAD+): EF62_0622.
- Ethanol <=> Acetaldehyde. Ethanol + NAD+ <=> Acetaldehyde + NADH + H+ (R00754, EC 1.1.1.1). Catalysed by acetaldehyde dehydrogenase / alcohol dehydrogenase: adhE.
- (R)-S-Lactoylglutathione => (R)-Lactate. (R)-S-Lactoylglutathione + H2O <=> Glutathione + (R)-Lactate (R01736, EC 3.1.2.6). Catalysed by hydroxyacylglutathione hydrolase: EF62_2650.
- Methylglyoxal <=> (S)-Lactaldehyde. (S)-Lactaldehyde + NADP+ <=> Methylglyoxal + NADPH + H+ (R02260, EC 1.1.1.283). Catalysed by methylglyoxal/glyoxal reductase: EF62_0999, EF62_1588.
- (R)-S-Lactoylglutathione <=> Methylglyoxal. (R)-S-Lactoylglutathione <=> Glutathione + Methylglyoxal (R02530, EC 4.4.1.5). Catalysed by lactoylglutathione lyase: EF62_1130, EF62_1590.

This pathway is Pyruvate metabolism - Enterococcus faecalis 62.
KEGG pathway efl00620
Class: Metabolism > Carbohydrate metabolism

Modules complete in this genome
- Phosphate acetyltransferase-acetate kinase pathway, acetyl-CoA => acetate (M00579)
- Pyruvate oxidation, pyruvate => acetyl-CoA (M00307)
